One subsystem of 1496.2356.PATRIC.KEGGprot.bhi (csbl/cdifficile_diet_interactions), a genome-scale metabolic model of an organism or community that the file does not name: 7 reactions and 18 genes.
The model file names no subsystems; reactions are grouped by the subsystem or pathway that their identifiers have in BiGG, VMH, KEGG or MetaCyc, so a group may be only a fragment of its pathway.
The model names genes by KEGG entries, such as mzi:HWN40_01995. These are probably homologs, not this organism's own genes.

reaction | equation | compartment | EC | gene rule | PMID
reduced ferredoxin:dinitrogen oxidoreductase (ATP-hydrolysing) | N2 + 8 Reducedferredoxin + 16 H2O + 16 ATP <-> 16 Phosphate + 8 Oxidizedferredoxin + H2 + 16 ADP + 2 NH3 + 6 H+ | cytosol | 1.18.6.1 | mzi:HWN40_01995 or metf:CFE53_03355 | -
Ferredoxin--Nitrite Reductase | 7 H+ + Nitrite + 6 Reducedferredoxin <-> 2 H2O + NH3 + 6 Oxidizedferredoxin | cytosol | 1.7.7.1 | cdf:CD630_24310 | -
ATP:carbamate phosphotransferase | Carbamate + ATP <-> ADP + Carbamoylphosphate | cytosol | 2.7.2.2 | cdf:CD630_35890 or cdc:CD196_3382 or ctc:CTC_01706 or cdf:CD630_35880 or haxi:HAALTHF_04080n or cdc:CD196_3383 | -
Nitrile aminohydrolase | R-CN + 2 H2O <-> NH3 + Carboxylic acid | cytosol | 3.5.5.1, 3.5.5.2, 3.5.5.5 | lrs:PX52LOC_04805 or cdc:CD196_2686 | -
Hydroxylamine Reductase (Nadh) | Hydroxylamine + NADH + 2 H+ -> H2O + NAD + NH3 | cytosol | 1.7.1.10, 1.7.99.1 | cdc:CD196_2031 | -
ethylnitronate:oxygen 2-oxidoreductase (nitrite-forming) | Ethylnitronate + O2 + H+ + FMNH2 <-> H2O + FMN + Acetaldehyde + Nitrite | cytosol | 1.13.12.16 | amij:EQM06_11510 or pdc:CDIF630_02349 | -
ammonium-hydroxide:NADP+ oxidoreductase | Nitrite + 3 NADH + 4 H+ -> NH4OH + H2O + 3 NAD | cytosol | 1.7.1.4 | ctc:CTC_02521 or cia:BEN51_09555 or cbj:H04402_01403 or fva:FV113G1_06790 | -

Genes: mzi:HWN40_01995, metf:CFE53_03355, cdf:CD630_35890, cdc:CD196_3382, ctc:CTC_01706, cdf:CD630_35880, haxi:HAALTHF_04080n, cdc:CD196_3383, lrs:PX52LOC_04805, cdc:CD196_2686, ctc:CTC_02521, cia:BEN51_09555, cbj:H04402_01403, fva:FV113G1_06790, cdc:CD196_2031, amij:EQM06_11510, pdc:CDIF630_02349, cdf:CD630_24310

Subsystem: Nitrogen metabolism